One subsystem of Path2Models BMID000000142015, a genome-scale metabolic model of Chlamydia trachomatis serovar A (strain A2497): 1 reaction and 1 gene.
The model assigns no subsystems; reactions are grouped by the KEGG pathway of their KEGG reaction, so a group may be only a fragment of its pathway. Arrows are two-way because the pipeline did not curate directions.

1. L-Phenylalanine:2-oxoglutarate aminotransferase, EC 2.6.1.1, 2.6.1.24, 2.6.1.42, 2.6.1.5, 2.6.1.57, 2.6.1.58, 2.6.1.60, 2.6.1.7, 2.6.1.9
   2-oxoglutarate + L-phenylalanine <-> keto-phenylpyruvate + L-glutamate  (intracellular)
   Genes: MetaCyc_GJU4_672_MONOMER

Subsystem: Tropane, piperidine and pyridine alkaloid biosynthesis